One subsystem of The Consensus Genome-Scale Metabolic Model of Yeast (hongzhonglu/digital_cell_course), a genome-scale metabolic model of Saccharomyces cerevisiae S288C: 10 reactions and 11 genes.

- 2-oxoglutarate + gamma-aminobutyrate -> L-glutamate + succinic semialdehyde in the cytoplasm. 4-aminobutyrate transaminase (EC 2.6.1.19), encoded by UGA1 [YGR019W]. PMID 10590462. KEGG R01648; MetaNetX MNXR95186.
- 2-oxoglutarate + L-aspartate <-> L-glutamate + oxaloacetate in the cytoplasm. aspartate transaminase (EC 2.6.1.1), encoded by AAT2 [YLR027C]. PMID 1859361. KEGG R00355; MetaNetX MNXR96079.
- ammonium + ATP + L-glutamate -> ADP + H+ + L-glutamine + phosphate in the cytoplasm. glutamine synthetase (EC 6.3.1.2), encoded by GLN1 [YPR035W]. PMID 9611819. KEGG R00253; MetaNetX MNXR100024.
- ATP + H2O + L-aspartate + L-glutamine -> AMP + diphosphate + H+ + L-asparagine + L-glutamate in the cytoplasm. asparagine synthase (glutamine-hydrolysing) (EC 6.3.5.4), encoded by ASN2 [YGR124W] or ASN1 [YPR145W]. PMID 9881155. KEGG R00578; MetaNetX MNXR96059.
- H2O + L-asparagine -> ammonium + L-aspartate in the cytoplasm. L-asparaginase (EC 3.5.1.1), encoded by ASP1 [YDR321W]. PMID 8026756. KEGG R00485; MetaNetX MNXR96056.
- 2-oxoglutarate + L-alanine <-> L-glutamate + pyruvate in the cytoplasm. L-Alanine:2-oxoglutarate aminotransferase (EC 2.6.1.2), encoded by ALT2 [YDR111C]. KEGG R00258; MetaNetX MNXR95698. added after new annotation (PR #142)
- 2-oxoglutarate + H+ + L-glutamine + NADH -> 2 L-glutamate + NAD in the cytoplasm. glutamate synthase (NADH2) (EC 1.4.1.14), encoded by GLT1 [YDL171C]. PMID 9657994. KEGG R00093; MetaNetX MNXR100289.
- H2O + NADP(+) + succinic semialdehyde -> 2 H+ + NADPH + succinate in the cytoplasm. succinate-semialdehyde dehydrogenase (NADP) (EC 1.2.1.16), encoded by UGA2 [YBR006W]. PMID 11031268. KEGG R00714; MetaNetX MNXR104541.
- 2-oxoglutarate + L-aspartate <-> L-glutamate + oxaloacetate in the peroxisome. aspartate transaminase (EC 2.6.1.1), encoded by AAT2 [YLR027C]. PMID 9288922. KEGG R00355; MetaNetX MNXR96079.
- 2-oxoglutarate + ammonium + H+ + NADPH -> H2O + L-glutamate + NADP(+) in the cytoplasm. glutamate dehydrogenase (NADP) (EC 1.4.1.4), encoded by GDH3 [YAL062W] or GDH1 [YOR375C]. KEGG R00248; MetaNetX MNXR100086.

Genes: UGA1, ASN2, ASN1, AAT2, GDH3, GDH1, GLT1, GLN1, ASP1, UGA2, ALT2

Subsystem: Alanine, aspartate and glutamate metabolism